SRR9274918.asm1 (Gibbons-Lab/2021_microbiome_course_data): Folate biosynthesis
Organism: an organism or community that the file does not name
5 reactions and 3 genes.
The model file names no subsystems; reactions are grouped by the subsystem or pathway that their identifiers have in BiGG, VMH, KEGG or MetaCyc, so a group may be only a fragment of its pathway.

reaction | equation | compartment | EC | gene rule | PMID
Dihydrofolate:NAD+ oxidoreductase | Folate + H+ + NADH => 7,8-Dihydrofolate + NAD+ | cytosol | 1.5.1.3 | k141_93_17 | -
Dihydroneopterin aldolase | Dihydroneopterin => 2 Amino 4 hydroxy 6 hydroxymethyl 7 8 dihydropteridine + Glycolaldehyde | cytosol | - | k141_93_38 | -
Dihydropteroate synthase | 2 Amino 4 hydroxy 6 hydroxymethyl 7 8 dihydropteridine + 4-Aminobenzoate => Dihydropteroate + H2O | cytosol | - | k141_93_37 | -
5,6,7,8-Tetrahydrofolate:NAD+ oxidoreductase | Folate + 2 H+ + 2 NADH => 2 NAD+ + 5,6,7,8-Tetrahydrofolate | cytosol | 1.5.1.3 | k141_93_17 | -
5,6,7,8-Tetrahydrofolate:NADP+ oxidoreductase | Folate + 2 H+ + 2 NADPH => 2 NADP+ + 5,6,7,8-Tetrahydrofolate | cytosol | 1.5.1.3 | k141_93_17 | -

Genes: k141_93_17, k141_93_38, k141_93_37